Nucleotide salvage pathway in Acinetobacter baumannii NIPH 615
Subsystem of AGORA2 Acinetobacter baumannii NIPH 615, a genome-scale metabolic model of Acinetobacter baumannii NIPH 615, version 2.01. It holds 3 reactions and 2 genes.

1. Guanine Phosphoribosyltransferase, EC 2.4.2.22, 2.4.2.7, 2.4.2.8
   Guanine + 5-Phospho-alpha-D-ribose 1-diphosphate -> GMP + Diphosphate  (cytosol)
   Genes: F978_RS20505

2. Hypoxanthine Phosphoribosyltransferase (Hypoxanthine), EC 2.4.2.8
   Hypoxanthine + 5-Phospho-alpha-D-ribose 1-diphosphate -> IMP + Diphosphate  (cytosol)
   Genes: F978_RS20505

3. uracil phosphoribosyltransferase, EC 2.4.2.9
   5-Phospho-alpha-D-ribose 1-diphosphate + uracil -> Diphosphate + UMP  (cytosol)
   Genes: unknown gene and F978_RS07665

Genes: F978_RS20505, F978_RS07665